# Biosynthesis of nucleotide sugars - Lysinibacillus varians
KEGG pathway lgy01250
Organism: Lysinibacillus varians (Prokaryotes > Bacteria > Bacilli > Lysinibacillus)
Derived from the reference map by orthology, which does not show that the pathway is active here.
Class: Pathway map

## UDP-MurNAc biosynthesis, Fru-6P => UDP-MurNAc (module M00995, complete in this genome)
1) D-Fructose 6-phosphate => D-Glucosamine 6-phosphate. L-Glutamine + D-Fructose 6-phosphate <=> L-Glutamate + D-Glucosamine 6-phosphate (R00768, EC 2.6.1.16). Catalysed by glutamine---fructose-6-phosphate transaminase (isomerizing): T479_22595.
2) D-Glucosamine 6-phosphate => alpha-D-Glucosamine 1-phosphate. alpha-D-Glucosamine 1-phosphate <=> D-Glucosamine 6-phosphate (R02060, EC 5.4.2.10). Catalysed by phosphoglucosamine mutase: glmM (T479_22610).
3) alpha-D-Glucosamine 1-phosphate => N-Acetyl-alpha-D-glucosamine 1-phosphate. Acetyl-CoA + alpha-D-Glucosamine 1-phosphate <=> CoA + N-Acetyl-alpha-D-glucosamine 1-phosphate (R05332, EC 2.3.1.157). Catalysed by bifunctional UDP-N-acetylglucosamine pyrophosphorylase / glucosamine-1-phosphate N-acetyltransferase: glmU (T479_00340).
4) N-Acetyl-alpha-D-glucosamine 1-phosphate => UDP-N-acetyl-alpha-D-glucosamine. UTP + N-Acetyl-alpha-D-glucosamine 1-phosphate <=> Diphosphate + UDP-N-acetyl-alpha-D-glucosamine (R00416, EC 2.7.7.23). Catalysed by bifunctional UDP-N-acetylglucosamine pyrophosphorylase / glucosamine-1-phosphate N-acetyltransferase: glmU.
5) UDP-N-acetyl-alpha-D-glucosamine => UDP-N-acetyl-3-(1-carboxyvinyl)-D-glucosamine. Phosphoenolpyruvate + UDP-N-acetyl-alpha-D-glucosamine <=> UDP-N-acetyl-3-(1-carboxyvinyl)-D-glucosamine + Orthophosphate (R00660, EC 2.5.1.7). Catalysed by UDP-N-acetylglucosamine 1-carboxyvinyltransferase: T479_02710, T479_02850.
6) UDP-N-acetyl-3-(1-carboxyvinyl)-D-glucosamine => UDP-N-acetylmuramate. UDP-N-acetylmuramate + NAD+ <=> UDP-N-acetyl-3-(1-carboxyvinyl)-D-glucosamine + NADH + H+ (R03191, EC 1.3.1.98). Catalysed by UDP-N-acetylmuramate dehydrogenase: murB (T479_21605). Alternatively: UDP-N-acetylmuramate + NADP+ <=> UDP-N-acetyl-3-(1-carboxyvinyl)-D-glucosamine + NADPH + H+ (R03192, EC 1.3.1.98). Catalysed by UDP-N-acetylmuramate dehydrogenase: murB.

## UDP-ManNAcA biosynthesis, UDP-GlcNAc => UDP-ManNAcA (module M01014, complete in this genome)
1) UDP-N-acetyl-alpha-D-glucosamine <=> UDP-N-acetyl-D-mannosamine (R00420, EC 5.1.3.14). Catalysed by UDP-N-acetylglucosamine 2-epimerase (non-hydrolysing): T479_02795.
2) UDP-N-acetyl-D-mannosamine => UDP-N-acetyl-D-mannosaminouronate. UDP-N-acetyl-D-mannosamine + 2 NAD+ + H2O <=> UDP-N-acetyl-D-mannosaminouronate + 2 NADH + 2 H+ (R03317, EC 1.1.1.336). Catalysed by UDP-N-acetyl-D-mannosaminuronic acid dehydrogenase: T479_02945.

## Further reactions
UDP-N-acetyl-alpha-D-glucosamine => UDP-2-acetamido-2,6-dideoxy-beta-L-arabino-hexos-4-ulose. UDP-N-acetyl-alpha-D-glucosamine <=> UDP-2-acetamido-2,6-dideoxy-beta-L-arabino-hexos-4-ulose + H2O (R09697, EC 4.2.1.115). Catalysed by UDP-N-acetylglucosamine 4,6-dehydratase: T479_03275.
D-glycero-beta-D-manno-Heptose 1,7-bisphosphate => D-glycero-beta-D-manno-Heptose 1-phosphate. D-glycero-beta-D-manno-Heptose 1,7-bisphosphate + H2O <=> D-glycero-beta-D-manno-Heptose 1-phosphate + Orthophosphate (R05647, EC 3.1.3.82). Catalysed by D-glycero-D-manno-heptose 1,7-bisphosphate phosphatase: T479_18675.
UDP-N-acetyl-alpha-D-glucosamine => UDP-N-acetyl-2-amino-2-deoxy-D-glucuronate. UDP-N-acetyl-alpha-D-glucosamine + 2 NAD+ + H2O <=> UDP-N-acetyl-2-amino-2-deoxy-D-glucuronate + 2 NADH + 2 H+ (R00421, EC 1.1.1.136). Catalysed by UDP-N-acetyl-D-glucosamine dehydrogenase: T479_18795.
dTDP-4-dehydro-beta-L-rhamnose => dTDP-L-rhamnose. dTDP-L-rhamnose + NADP+ <=> dTDP-4-dehydro-beta-L-rhamnose + NADPH + H+ (R02777, EC 1.1.1.133). Catalysed by dTDP-4-dehydrorhamnose reductase: T479_03285.
D-glycero-alpha-D-manno-Heptose 1,7-bisphosphate => D-glycero-alpha-D-manno-Heptose 1-phosphate. D-glycero-alpha-D-manno-Heptose 1,7-bisphosphate + H2O <=> D-glycero-alpha-D-manno-Heptose 1-phosphate + Orthophosphate (R09771, EC 3.1.3.83). Catalysed by D-glycero-D-manno-heptose 1,7-bisphosphate phosphatase: T479_18675.
UDP-glucose <=> UDP-alpha-D-galactose (R00291, EC 5.1.3.2). Catalysed by UDP-glucose 4-epimerase: T479_03710.
D-Fructose => D-Fructose 6-phosphate. ATP + D-Fructose <=> ADP + D-Fructose 6-phosphate (R00760, EC 2.7.1.4). Catalysed by fructokinase: T479_00650, T479_08910.

## Modules complete in this genome
UDP-GlcNAc biosynthesis, prokaryotes, Fru-6P => UDP-GlcNAc (M00909)
UDP-MurNAc biosynthesis, Fru-6P => UDP-MurNAc (M00995)
UDP-ManNAcA biosynthesis, UDP-GlcNAc => UDP-ManNAcA (M01014)
